One subsystem of YT_bin_21_pep (JianfengLiu1/Biohydrogen_GEMs_iMeta), a genome-scale metabolic model of an organism or community that the file does not name: 5 reactions and 3 genes.
The model file names no subsystems; reactions are grouped by the subsystem or pathway that their identifiers have in BiGG, VMH, KEGG or MetaCyc, so a group may be only a fragment of its pathway.

1. Glutamine synthetase, EC 6.3.1.2
   ATP + L-Glutamate + Ammonium -> ADP + L-Glutamine + H+ + Phosphate  (cytosol)
   Genes: YT_bin_21_GM000804

2. Glutamate synthase  NADH2, EC 1.4.1.14
   2-Oxoglutarate + L-Glutamine + H+ + NADH -> 2 L-Glutamate + NAD+  (cytosol)
   Genes: YT_bin_21_GM000652

3. Glutamate dehydrogenase  NAD, EC 1.4.1.2, 1.4.1.3, 1.4.1.4
   L-Glutamate + H2O + NAD+ <-> 2-Oxoglutarate + H+ + NADH + Ammonium  (cytosol)
   Genes: YT_bin_21_GM000764

4. Glutamate dehydrogenase (NADP), EC 1.4.1.13, 1.4.1.3, 1.4.1.4
   L-Glutamate + H2O + NADP+ <-> 2-Oxoglutarate + H+ + NADPH + Ammonium  (cytosol)
   Genes: YT_bin_21_GM000764

5. Glutamate synthase (NADPH), EC 1.4.1.13
   2-Oxoglutarate + L-Glutamine + H+ + NADPH -> 2 L-Glutamate + NADP+  (cytosol)
   Genes: YT_bin_21_GM000652

Subsystem: Glutamate metabolism